A KEGG organism pathway
Organism: Lactobacillus johnsonii FI9785 (Prokaryotes > Bacteria > Bacilli > Lactobacillus)
Projected from a reference pathway through KEGG orthologs, so not all of it need apply to this organism.

Reactions:
- Acetoacetyl-[acp] => (3R)-3-Hydroxybutanoyl-[acyl-carrier protein]. (3R)-3-Hydroxybutanoyl-[acyl-carrier protein] + NADP+ <=> Acetoacetyl-[acp] + NADPH + H+ (R04533, EC 1.1.1.100). Catalysed by 3-oxoacyl-[acyl-carrier protein] reductase: fabG (FI9785_1367).
- 3-Oxohexanoyl-[acp] => (3R)-3-Hydroxyhexanoyl-[acyl-carrier protein]. (3R)-3-Hydroxyhexanoyl-[acyl-carrier protein] + NADP+ <=> 3-Oxohexanoyl-[acp] + NADPH + H+ (R04953, EC 1.1.1.100). Catalysed by 3-oxoacyl-[acyl-carrier protein] reductase: fabG.
- 3-Oxooctanoyl-[acp] => (3R)-3-Hydroxyoctanoyl-[acyl-carrier protein]. (3R)-3-Hydroxyoctanoyl-[acyl-carrier protein] + NADP+ <=> 3-Oxooctanoyl-[acp] + NADPH + H+ (R04536, EC 1.1.1.100). Catalysed by 3-oxoacyl-[acyl-carrier protein] reductase: fabG.
- 3-Oxodecanoyl-[acp] => (3R)-3-Hydroxydecanoyl-[acyl-carrier protein]. (3R)-3-Hydroxydecanoyl-[acyl-carrier protein] + NADP+ <=> 3-Oxodecanoyl-[acp] + NADPH (R04534, EC 1.1.1.100). Catalysed by 3-oxoacyl-[acyl-carrier protein] reductase: fabG.
- 3-Oxododecanoyl-[acp] => (3R)-3-Hydroxydodecanoyl-[acyl-carrier protein]. (3R)-3-Hydroxydodecanoyl-[acyl-carrier protein] + NADP+ <=> 3-Oxododecanoyl-[acp] + NADPH + H+ (R04964, EC 1.1.1.100). Catalysed by 3-oxoacyl-[acyl-carrier protein] reductase: fabG.
- 3-Oxotetradecanoyl-[acp] => (3R)-3-Hydroxytetradecanoyl-[acyl-carrier protein]. (3R)-3-Hydroxytetradecanoyl-[acyl-carrier protein] + NADP+ <=> 3-Oxotetradecanoyl-[acp] + NADPH + H+ (R04566, EC 1.1.1.100). Catalysed by 3-oxoacyl-[acyl-carrier protein] reductase: fabG.
- 3-Oxohexadecanoyl-[acp] => (3R)-3-Hydroxypalmitoyl-[acyl-carrier protein]. (3R)-3-Hydroxypalmitoyl-[acyl-carrier protein] + NADP+ <=> 3-Oxohexadecanoyl-[acp] + NADPH + H+ (R04543, EC 1.1.1.100). Catalysed by 3-oxoacyl-[acyl-carrier protein] reductase: fabG.
- 3-Oxohexanoyl-CoA <=> Butanoyl-CoA + Acetyl-CoA. Acetyl-CoA + Butanoyl-CoA <=> CoA + 3-Oxohexanoyl-CoA (R01177, EC 2.3.1.9). Catalysed by acetyl-CoA C-acetyltransferase: mvaC (FI9785_1400).
- Acetoacetyl-CoA <=> Acetyl-CoA. 2 Acetyl-CoA <=> CoA + Acetoacetyl-CoA (R00238, EC 2.3.1.9). Catalysed by acetyl-CoA C-acetyltransferase: mvaC.
- 3-Oxostearoyl-[acp] => (3R)-3-Hydroxyoctadecanoyl-[acyl-carrier protein]. 3-Oxostearoyl-[acp] + NADPH + H+ <=> (3R)-3-Hydroxyoctadecanoyl-[acyl-carrier protein] + NADP+ (R07763, EC 1.1.1.100). Catalysed by 3-oxoacyl-[acyl-carrier protein] reductase: fabG.

Name of this pathway: Fatty acid metabolism - Lactobacillus johnsonii FI9785
KEGG pathway ljf01212
Class: Pathway map
